Pathway: Tryptophan metabolism - Marinobacter sp. BSs20148
KEGG pathway mbs00380
Organism: Marinobacter sp. BSs20148 (Prokaryotes > Bacteria > other Gammaproteobacteria > Marinobacter)
Derived from the reference map by orthology, which does not show that the pathway is active here.
Class: Metabolism > Amino acid metabolism

Reactions:
- 3-Hydroxyanthranilate => Cinnavalininate. 2 3-Hydroxyanthranilate + 4 Oxygen <=> Cinnavalininate + 2 Superoxide + 2 Hydrogen peroxide + 2 H+ (R02670, EC 1.11.1.21). Catalysed by catalase-peroxidase: katG (MRBBS_1550).
- Indole-3-acetaldehyde => Indole-3-acetate. Indole-3-acetaldehyde + NAD+ + H2O <=> Indole-3-acetate + NADH + H+ (R02678, EC 1.2.1.3). Catalysed by aldehyde dehydrogenase (NAD+): yfmT (MRBBS_3883), MRBBS_3078.
- (Indol-3-yl)acetamide => Indole-3-acetate. (Indol-3-yl)acetamide + H2O <=> Indole-3-acetate + Ammonia (R03096, EC 3.5.1.4). Catalysed by amidase: amiE (MRBBS_1189).
- 3-Indoleacetonitrile => Indole-3-acetate. 3-Indoleacetonitrile + 2 H2O <=> Indole-3-acetate + Ammonia (R03093, EC 3.5.5.1). Catalysed by nitrilase: MRBBS_2036.
- 2-Oxoadipate => Glutaryl-CoA. 2-Oxoadipate + CoA + NAD+ <=> Glutaryl-CoA + CO2 + NADH + H+ (R01933, EC 1.2.1.-). Catalysed by dihydrolipoyl dehydrogenase: lpdG (MRBBS_1710), lpdA (MRBBS_3515); 2-oxoglutarate dehydrogenase E2 component (dihydrolipoamide succinyltransferase): sucB (MRBBS_1709).
- Glutaryl-CoA => Crotonoyl-CoA. Glutaryl-CoA + Electron-transferring flavoprotein <=> Crotonoyl-CoA + Reduced electron-transferring flavoprotein + CO2 (R02488, EC 1.3.8.6). Catalysed by glutaryl-CoA dehydrogenase: MRBBS_3172, MRBBS_0327.
- Crotonoyl-CoA => (S)-3-Hydroxybutanoyl-CoA. (S)-3-Hydroxybutanoyl-CoA <=> Crotonoyl-CoA + H2O (R03026, EC 4.2.1.17). Catalysed by enoyl-CoA hydratase: paaF (MRBBS_3293); 3-hydroxyacyl-CoA dehydrogenase / enoyl-CoA hydratase / 3-hydroxybutyryl-CoA epimerase / enoyl-CoA isomerase: fadB (MRBBS_1699).
- (S)-3-Hydroxybutanoyl-CoA => Acetoacetyl-CoA. (S)-3-Hydroxybutanoyl-CoA + NAD+ <=> Acetoacetyl-CoA + NADH + H+ (R01975, EC 1.1.1.35). Catalysed by 3-hydroxyacyl-CoA dehydrogenase / enoyl-CoA hydratase / 3-hydroxybutyryl-CoA epimerase / enoyl-CoA isomerase: fadB.
- Acetoacetyl-CoA => Acetyl-CoA. 2 Acetyl-CoA <=> CoA + Acetoacetyl-CoA (R00238, EC 2.3.1.16, 2.3.1.9). Catalysed by acetyl-CoA C-acetyltransferase: fadA (MRBBS_3167), MRBBS_2574, phbA (MRBBS_3216), MRBBS_2677.
- 5-Hydroxyindoleacetaldehyde => 5-Hydroxyindoleacetate. 5-Hydroxyindoleacetaldehyde + NAD+ + H2O <=> 5-Hydroxyindoleacetate + H+ + NADH (R04903, EC 1.2.1.3). Catalysed by aldehyde dehydrogenase (NAD+): yfmT, MRBBS_3078.
